Bisphenol degradation in an organism or community that the file does not name
Subsystem of Quek2008 - Genome-scale metabolic network of Mus musculus (ankueken/concordant_complexes), a genome-scale metabolic model of an organism or community that the file does not name. It holds 3 reactions.
The model file names no subsystems; reactions are grouped by the subsystem or pathway that their identifiers have in BiGG, VMH, KEGG or MetaCyc, so a group may be only a fragment of its pathway.

1. rxn04694
   1,2-Bis(4-hydroxyphenyl)-2-propanol -> H2O + 4,4'-Dihydroxy-alpha-methylstilbene  (cytosol)

2. rxn04700
   1-(4'-Hydroxyphenyl)ethanol -> NADH + H+ + 4'-Hydroxyacetophenone  (cytosol)

3. aryl-ester hydrolase
   H2O + 4-Hydroxyphenyl acetate -> Acetate + p-Benzenediol  (cytosol)